One subsystem of AGORA2 Escherichia coli O157 H7 str TW14359, a genome-scale metabolic model of Escherichia coli O157 H7 str TW14359, version 2.01: 1137 reactions (part 1 of 5).

1. 1,5-Diaminopentane diffusion extracellular to periplasm
   1,5-Diaminopentane [extracellular space] ⇌ 1,5-Diaminopentane [periplasm]

2. Lysine/Cadaverine antiporter, periplasmatic
   1,5-Diaminopentane [cytosol] + H+ [periplasm] + L-lysine [periplasm] ⇌ 1,5-Diaminopentane [periplasm] + H+ [cytosol] + L-lysine [cytosol]

3. L-lysine reversible transport via proton symport, periplasmatic
   H+ [periplasm] + L-lysine [periplasm] ⇌ H+ [cytosol] + L-lysine [cytosol]

4. L-lysine transport out via proton antiport (cytoplasm to extracellular), periplasmatic
   H+ [periplasm] + L-lysine [cytosol] → H+ [cytosol] + L-lysine [periplasm]

5. L-lysine diffusion extracellular to periplasm
   L-lysine [extracellular space] ⇌ L-lysine [periplasm]

6. 1,5-Diaminopentane (cadaverine) export, periplasmatic
   1,5-Diaminopentane [cytosol] → 1,5-Diaminopentane [periplasm]

7. 1-hydroxy S-ibuprofen-glucuronide diffusion extracellular to periplasm
   1-hydroxy S-ibuprofen-glucuronide [extracellular space] ⇌ 1-hydroxy S-ibuprofen-glucuronide [periplasm]

8. Glucuronate transport in via proton symport (in),1-hydroxy S-ibuprofen-glucuronide, periplasmatic
   1-hydroxy S-ibuprofen-glucuronide [periplasm] + H+ [periplasm] → 1-hydroxy S-ibuprofen-glucuronide [cytosol] + H+ [cytosol]

9. beta-glucuronidase reaction product export,1-hydroxy S-ibuprofen, periplasmatic
   1-hydroxy S-ibuprofen [cytosol] → 1-hydroxy S-ibuprofen [periplasm]

10. 1-hydroxy S-ibuprofen diffusion extracellular to periplasm
   1-hydroxy S-ibuprofen [extracellular space] ⇌ 1-hydroxy S-ibuprofen [periplasm]

11. 1-OH-midazolam-glucuronide diffusion extracellular to periplasm
   1-OH-midazolam-glucuronide [extracellular space] ⇌ 1-OH-midazolam-glucuronide [periplasm]

12. Glucuronate transport in via proton symport 1-OH-midazolam-glucuronide, periplasmatic
   1-OH-midazolam-glucuronide [periplasm] + H+ [periplasm] → 1-OH-midazolam-glucuronide [cytosol] + H+ [cytosol]

13. beta-glucuronidase reaction product export 1-OH-midazolam, periplasmatic
   1-OH-midazolam [cytosol] → 1-OH-midazolam [periplasm]

14. 1-OH-midazolam diffusion extracellular to periplasm
   1-OH-midazolam [extracellular space] ⇌ 1-OH-midazolam [periplasm]

15. 2-Dehydro-3-deoxy-D-gluconate diffusion extracellular to periplasm
   2-Dehydro-3-deoxy-D-gluconate [extracellular space] ⇌ 2-Dehydro-3-deoxy-D-gluconate [periplasm]

16. 2-dehydro-3-deoxy-D-gluconate transport via proton symport, reversible, periplasmatic
   2-Dehydro-3-deoxy-D-gluconate [periplasm] + H+ [periplasm] ⇌ 2-Dehydro-3-deoxy-D-gluconate [cytosol] + H+ [cytosol]

17. 2-Demethylmenaquinone 8 diffusion extracellular to periplasm
   2-Demethylmenaquinone 8 [extracellular space] ⇌ 2-Demethylmenaquinone 8 [periplasm]

18. 2-Demethylmenaquinone 8 uptake via ABC transporter, periplasmatic
   2-Demethylmenaquinone 8 [periplasm] + ATP [cytosol] + H2O [cytosol] → 2-Demethylmenaquinone 8 [cytosol] + ADP [cytosol] + H+ [cytosol] + phosphate [cytosol]

19. 2-hydroxy-atorvastatin-acyl-glucuronide diffusion extracellular to periplasm
   2-hydroxy-atorvastatin-acyl-glucuronide [extracellular space] ⇌ 2-hydroxy-atorvastatin-acyl-glucuronide [periplasm]

20. Glucuronate transport in via proton symport 2-hydroxy-atorvastatin-acyl-glucuronide, periplasmatic
   2-hydroxy-atorvastatin-acyl-glucuronide [periplasm] + H+ [periplasm] → 2-hydroxy-atorvastatin-acyl-glucuronide [cytosol] + H+ [cytosol]

21. beta-glucuronidase reaction product export 2-hydroxy-atorvastatin-acid / ortho-hydroxy-atorvastatin acid, periplasmatic
   2-hydroxy-atorvastatin-acid / ortho-hydroxy-atorvastatin acid [cytosol] → 2-hydroxy-atorvastatin-acid / ortho-hydroxy-atorvastatin acid [periplasm]

22. 2-hydroxy-atorvastatin-acid / ortho-hydroxy-atorvastatin acid diffusion extracellular to periplasm
   2-hydroxy-atorvastatin-acid / ortho-hydroxy-atorvastatin acid [extracellular space] ⇌ 2-hydroxy-atorvastatin-acid / ortho-hydroxy-atorvastatin acid [periplasm]

23. 2-hydroxy-atorvastatin-lactone-glucuronide diffusion extracellular to periplasm
   2-hydroxy-atorvastatin-lactone-glucuronide [extracellular space] ⇌ 2-hydroxy-atorvastatin-lactone-glucuronide [periplasm]

24. Glucuronate transport in via proton symport 2-hydroxy-atorvastatin-lactone-glucuronide, periplasmatic
   2-hydroxy-atorvastatin-lactone-glucuronide [periplasm] + H+ [periplasm] → 2-hydroxy-atorvastatin-lactone-glucuronide [cytosol] + H+ [cytosol]

25. beta-glucuronidase reaction product export 2-hydroxy-atorvastatin-lactone / ortho-hydroxy-atorvastatin lactone, periplasmatic
   2-hydroxy-atorvastatin-lactone / ortho-hydroxy-atorvastatin lactone [cytosol] → 2-hydroxy-atorvastatin-lactone / ortho-hydroxy-atorvastatin lactone [periplasm]

26. 2-hydroxy-atorvastatin-lactone / ortho-hydroxy-atorvastatin lactone diffusion extracellular to periplasm
   2-hydroxy-atorvastatin-lactone / ortho-hydroxy-atorvastatin lactone [extracellular space] ⇌ 2-hydroxy-atorvastatin-lactone / ortho-hydroxy-atorvastatin lactone [periplasm]

27. 2-hydroxy S-ibuprofen-glucuronide diffusion extracellular to periplasm
   2-hydroxy S-ibuprofen-glucuronide [extracellular space] ⇌ 2-hydroxy S-ibuprofen-glucuronide [periplasm]

28. Glucuronate transport in via proton symport (in),2-hydroxy S-ibuprofen-glucuronide, periplasmatic
   2-hydroxy S-ibuprofen-glucuronide [periplasm] + H+ [periplasm] → 2-hydroxy S-ibuprofen-glucuronide [cytosol] + H+ [cytosol]

29. beta-glucuronidase reaction product export,2-hydroxy-S-ibuprofen, periplasmatic
   2-hydroxy-S-ibuprofen [cytosol] → 2-hydroxy-S-ibuprofen [periplasm]

30. 2-hydroxy-S-ibuprofen diffusion extracellular to periplasm
   2-hydroxy-S-ibuprofen [extracellular space] ⇌ 2-hydroxy-S-ibuprofen [periplasm]

31. 2-Oxobutanoate diffusion extracellular to periplasm
   2-Oxobutanoate [extracellular space] ⇌ 2-Oxobutanoate [periplasm]

32. 2-Oxobutanoate transport via proton symport, reversible, periplasmatic
   2-Oxobutanoate [periplasm] + H+ [periplasm] ⇌ 2-Oxobutanoate [cytosol] + H+ [cytosol]

33. 2-Hydroxy Carbamazepine Glucuronide diffusion extracellular to periplasm
   2-Hydroxy Carbamazepine Glucuronide [extracellular space] ⇌ 2-Hydroxy Carbamazepine Glucuronide [periplasm]

34. Glucuronate transport in via proton symport 2-Hydroxy Carbamazepine Glucuronide, periplasmatic
   2-Hydroxy Carbamazepine Glucuronide [periplasm] + H+ [periplasm] → 2-Hydroxy Carbamazepine Glucuronide [cytosol] + H+ [cytosol]

35. beta-glucuronidase reaction product export 2-Hydroxycarbamazepine, periplasmatic
   2-Hydroxycarbamazepine [cytosol] → 2-Hydroxycarbamazepine [periplasm]

36. 2-Hydroxycarbamazepine diffusion extracellular to periplasm
   2-Hydroxycarbamazepine [extracellular space] ⇌ 2-Hydroxycarbamazepine [periplasm]

37. 2-Hydroxymetronidazole Glucuronide diffusion extracellular to periplasm
   2-Hydroxymetronidazole Glucuronide [extracellular space] ⇌ 2-Hydroxymetronidazole Glucuronide [periplasm]

38. Glucuronate transport in via proton symport 2-Hydroxymetronidazole Glucuronide, periplasmatic
   2-Hydroxymetronidazole Glucuronide [periplasm] + H+ [periplasm] → 2-Hydroxymetronidazole Glucuronide [cytosol] + H+ [cytosol]

39. beta-glucuronidase reaction product export 2-Hydroxymetronidazole, periplasmatic
   2-Hydroxymetronidazole [cytosol] → 2-Hydroxymetronidazole [periplasm]

40. 2-Hydroxymetronidazole diffusion extracellular to periplasm
   2-Hydroxymetronidazole [extracellular space] ⇌ 2-Hydroxymetronidazole [periplasm]

41. L-dopa diffusion extracellular to periplasm
   L-dopa [extracellular space] ⇌ L-dopa [periplasm]

42. L-Dopa/Dopamine antiport, periplasmatic
   L-dopa [periplasm] + Dopamine [cytosol] ⇌ L-dopa [cytosol] + Dopamine [periplasm]

43. Dopamine diffusion extracellular to periplasm
   Dopamine [extracellular space] ⇌ Dopamine [periplasm]

44. 3-hydroxy S-ibuprofen-glucuronide diffusion extracellular to periplasm
   3-hydroxy S-ibuprofen-glucuronide [extracellular space] ⇌ 3-hydroxy S-ibuprofen-glucuronide [periplasm]

45. Glucuronate transport in via proton symport (in),3-hydroxy S-ibuprofen-glucuronide, periplasmatic
   3-hydroxy S-ibuprofen-glucuronide [periplasm] + H+ [periplasm] → 3-hydroxy S-ibuprofen-glucuronide [cytosol] + H+ [cytosol]

46. beta-glucuronidase reaction product export,3-hydroxy S-ibuprofen, periplasmatic
   3-hydroxy S-ibuprofen [cytosol] → 3-hydroxy S-ibuprofen [periplasm]

47. 3-hydroxy S-ibuprofen diffusion extracellular to periplasm
   3-hydroxy S-ibuprofen [extracellular space] ⇌ 3-hydroxy S-ibuprofen [periplasm]

48. beta-glucuronidase reaction product export 3-methoxy-acetaminophen, periplasmatic
   3-methoxy-acetaminophen [cytosol] → 3-methoxy-acetaminophen [periplasm]

49. 3-methoxy-acetaminophen diffusion extracellular to periplasm
   3-methoxy-acetaminophen [extracellular space] ⇌ 3-methoxy-acetaminophen [periplasm]

50. 3-Hydroxy Carbamazepine Glucuronide diffusion extracellular to periplasm
   3-Hydroxy Carbamazepine Glucuronide [extracellular space] ⇌ 3-Hydroxy Carbamazepine Glucuronide [periplasm]

51. Glucuronate transport in via proton symport 3-Hydroxy Carbamazepine Glucuronide, periplasmatic
   3-Hydroxy Carbamazepine Glucuronide [periplasm] + H+ [periplasm] → 3-Hydroxy Carbamazepine Glucuronide [cytosol] + H+ [cytosol]

52. beta-glucuronidase reaction product export 3-Hydroxycarbamazepine, periplasmatic
   3-Hydroxycarbamazepine [cytosol] → 3-Hydroxycarbamazepine [periplasm]

53. 3-Hydroxycarbamazepine diffusion extracellular to periplasm
   3-Hydroxycarbamazepine [extracellular space] ⇌ 3-Hydroxycarbamazepine [periplasm]

54. 3-Hydroxydesloratadine Glucuronide diffusion extracellular to periplasm
   3-Hydroxydesloratadine Glucuronide [extracellular space] ⇌ 3-Hydroxydesloratadine Glucuronide [periplasm]

55. Glucuronate transport in via proton symport 3-Hydroxydesloratadine Glucuronide, periplasmatic
   3-Hydroxydesloratadine Glucuronide [periplasm] + H+ [periplasm] → 3-Hydroxydesloratadine Glucuronide [cytosol] + H+ [cytosol]

56. beta-glucuronidase reaction product export 3-Hydroxydesloratadine, periplasmatic
   3-Hydroxydesloratadine [cytosol] → 3-Hydroxydesloratadine [periplasm]

57. 3-Hydroxydesloratadine diffusion extracellular to periplasm
   3-Hydroxydesloratadine [extracellular space] ⇌ 3-Hydroxydesloratadine [periplasm]

58. 3-Hydroxy N-Desethylamiodarone Glucuronide (3-Hydroxy_MDEA_Glc) (M15) diffusion extracellular to periplasm
   3-Hydroxy N-Desethylamiodarone Glucuronide (3-Hydroxy_MDEA_Glc) (M15) [extracellular space] ⇌ 3-Hydroxy N-Desethylamiodarone Glucuronide (3-Hydroxy_MDEA_Glc) (M15) [periplasm]

59. Glucuronate transport in via proton symport 3-Hydroxy N-Desethylamiodarone Glucuronide (3-Hydroxy_MDEA_Glc) (M15), periplasmatic
   3-Hydroxy N-Desethylamiodarone Glucuronide (3-Hydroxy_MDEA_Glc) (M15) [periplasm] + H+ [periplasm] → 3-Hydroxy N-Desethylamiodarone Glucuronide (3-Hydroxy_MDEA_Glc) (M15) [cytosol] + H+ [cytosol]

60. beta-glucuronidase reaction product export 3-Hydroxy N-Desethylamiodarone (3-Hydroxy_MDEA) (M8), periplasmatic
   3-Hydroxy N-Desethylamiodarone (3-Hydroxy_MDEA) (M8) [cytosol] → 3-Hydroxy N-Desethylamiodarone (3-Hydroxy_MDEA) (M8) [periplasm]

61. 3-Hydroxy N-Desethylamiodarone (3-Hydroxy_MDEA) (M8) diffusion extracellular to periplasm
   3-Hydroxy N-Desethylamiodarone (3-Hydroxy_MDEA) (M8) [extracellular space] ⇌ 3-Hydroxy N-Desethylamiodarone (3-Hydroxy_MDEA) (M8) [periplasm]

62. 3-Hydroxymorphinan O-Glucuronide diffusion extracellular to periplasm
   3-Hydroxymorphinan O-Glucuronide [extracellular space] ⇌ 3-Hydroxymorphinan O-Glucuronide [periplasm]

63. Glucuronate transport in via proton symport 3-Hydroxymorphinan O-Glucuronide, periplasmatic
   3-Hydroxymorphinan O-Glucuronide [periplasm] + H+ [periplasm] → 3-Hydroxymorphinan O-Glucuronide [cytosol] + H+ [cytosol]

64. beta-glucuronidase reaction product export 3-Hydroxymorphinan, periplasmatic
   3-Hydroxymorphinan [cytosol] → 3-Hydroxymorphinan [periplasm]

65. 3-Hydroxymorphinan diffusion extracellular to periplasm
   3-Hydroxymorphinan [extracellular space] ⇌ 3-Hydroxymorphinan [periplasm]

66. 4-Aminobutanoate diffusion extracellular to periplasm
   4-Aminobutanoate [extracellular space] ⇌ 4-Aminobutanoate [periplasm]

67. 4-aminobutyrate reversible transport in via proton symport, irreversible, periplasmatic
   4-Aminobutanoate [periplasm] + H+ [periplasm] → 4-Aminobutanoate [cytosol] + H+ [cytosol]

68. 4-aminobutyrate/glutamate antiport, periplasmatic
   4-Aminobutanoate [cytosol] + L-glutamate [periplasm] ⇌ 4-Aminobutanoate [periplasm] + L-glutamate [cytosol]

69. 4-Aminobenzoate diffusion extracellular to periplasm
   4-Aminobenzoate [extracellular space] ⇌ 4-Aminobenzoate [periplasm]

70. 4-aminobenzoic acid transport via proton symport, periplasmatic
   4-Aminobenzoate [periplasm] + H+ [periplasm] → 4-Aminobenzoate [cytosol] + H+ [cytosol]

71. 4-Dehydroxytempol 1-O-Glucuronide diffusion extracellular to periplasm
   4-Dehydroxytempol 1-O-Glucuronide [extracellular space] ⇌ 4-Dehydroxytempol 1-O-Glucuronide [periplasm]

72. Glucuronate transport in via proton symport 4-Dehydroxytempol 1-O-Glucuronide, periplasmatic
   4-Dehydroxytempol 1-O-Glucuronide [periplasm] + H+ [periplasm] → 4-Dehydroxytempol 1-O-Glucuronide [cytosol] + H+ [cytosol]

73. beta-glucuronidase reaction product export 4-Dehydroxytempol, periplasmatic
   4-Dehydroxytempol [cytosol] → 4-Dehydroxytempol [periplasm]

74. 4-Dehydroxytempol diffusion extracellular to periplasm
   4-Dehydroxytempol [extracellular space] ⇌ 4-Dehydroxytempol [periplasm]

75. 4-OH-midazolam-glucuronide diffusion extracellular to periplasm
   4-OH-midazolam-glucuronide [extracellular space] ⇌ 4-OH-midazolam-glucuronide [periplasm]

76. Glucuronate transport in via proton symport 4-OH-midazolam-glucuronide, periplasmatic
   4-OH-midazolam-glucuronide [periplasm] + H+ [periplasm] → 4-OH-midazolam-glucuronide [cytosol] + H+ [cytosol]

77. beta-glucuronidase reaction product export 4-OH-midazolam, periplasmatic
   4-OH-midazolam [cytosol] → 4-OH-midazolam [periplasm]

78. 4-OH-midazolam diffusion extracellular to periplasm
   4-OH-midazolam [extracellular space] ⇌ 4-OH-midazolam [periplasm]

79. 4-Hydroxydiclofenac Glucuronide diffusion extracellular to periplasm
   4-Hydroxydiclofenac Glucuronide [extracellular space] ⇌ 4-Hydroxydiclofenac Glucuronide [periplasm]

80. Glucuronate transport in via proton symport 4-Hydroxydiclofenac Glucuronide, periplasmatic
   4-Hydroxydiclofenac Glucuronide [periplasm] + H+ [periplasm] → 4-Hydroxydiclofenac Glucuronide [cytosol] + H+ [cytosol]

81. beta-glucuronidase reaction product export 4-Hydroxydiclofenac, periplasmatic
   4-Hydroxydiclofenac [cytosol] → 4-Hydroxydiclofenac [periplasm]

82. 4-Hydroxydiclofenac diffusion extracellular to periplasm
   4-Hydroxydiclofenac [extracellular space] ⇌ 4-Hydroxydiclofenac [periplasm]

83. 4-Hydroxybenzyl Ketoprofen Glucuronide diffusion extracellular to periplasm
   4-Hydroxybenzyl Ketoprofen Glucuronide [extracellular space] ⇌ 4-Hydroxybenzyl Ketoprofen Glucuronide [periplasm]

84. Glucuronate transport in via proton symport 4-Hydroxybenzyl Ketoprofen Glucuronide, periplasmatic
   4-Hydroxybenzyl Ketoprofen Glucuronide [periplasm] + H+ [periplasm] → 4-Hydroxybenzyl Ketoprofen Glucuronide [cytosol] + H+ [cytosol]

85. beta-glucuronidase reaction product export 4-Hydroxybenzyl Ketoprofen, periplasmatic
   4-Hydroxybenzyl Ketoprofen [cytosol] → 4-Hydroxybenzyl Ketoprofen [periplasm]

86. 4-Hydroxybenzyl Ketoprofen diffusion extracellular to periplasm
   4-Hydroxybenzyl Ketoprofen [extracellular space] ⇌ 4-Hydroxybenzyl Ketoprofen [periplasm]

87. 4-Hydroxy Levamisole Glucuronide diffusion extracellular to periplasm
   4-Hydroxy Levamisole Glucuronide [extracellular space] ⇌ 4-Hydroxy Levamisole Glucuronide [periplasm]

88. Glucuronate transport in via proton symport 4-Hydroxy Levamisole Glucuronide, periplasmatic
   4-Hydroxy Levamisole Glucuronide [periplasm] + H+ [periplasm] → 4-Hydroxy Levamisole Glucuronide [cytosol] + H+ [cytosol]

89. beta-glucuronidase reaction product export 4-Hydroxy Levamisole (M1), periplasmatic
   4-Hydroxy Levamisole (M1) [cytosol] → 4-Hydroxy Levamisole (M1) [periplasm]

90. 4-Hydroxy Levamisole (M1) diffusion extracellular to periplasm
   4-Hydroxy Levamisole (M1) [extracellular space] ⇌ 4-Hydroxy Levamisole (M1) [periplasm]

91. 4-Hydroxymethamphetamine Glucuronide diffusion extracellular to periplasm
   4-Hydroxymethamphetamine Glucuronide [extracellular space] ⇌ 4-Hydroxymethamphetamine Glucuronide [periplasm]

92. Glucuronate transport in via proton symport 4-Hydroxymethamphetamine Glucuronide, periplasmatic
   4-Hydroxymethamphetamine Glucuronide [periplasm] + H+ [periplasm] → 4-Hydroxymethamphetamine Glucuronide [cytosol] + H+ [cytosol]

93. beta-glucuronidase reaction product export 4-Hydroxymethamphetamine, periplasmatic
   4-Hydroxymethamphetamine [cytosol] → 4-Hydroxymethamphetamine [periplasm]

94. 4-Hydroxymethamphetamine diffusion extracellular to periplasm
   4-Hydroxymethamphetamine [extracellular space] ⇌ 4-Hydroxymethamphetamine [periplasm]

95. 4-Hydroxypropranolol Glucuronide diffusion extracellular to periplasm
   4-Hydroxypropranolol Glucuronide [extracellular space] ⇌ 4-Hydroxypropranolol Glucuronide [periplasm]

96. Glucuronate transport in via proton symport 4-Hydroxypropranolol Glucuronide, periplasmatic
   4-Hydroxypropranolol Glucuronide [periplasm] + H+ [periplasm] → 4-Hydroxypropranolol Glucuronide [cytosol] + H+ [cytosol]

97. beta-glucuronidase reaction product export 4-Hydroxypropanolol, periplasmatic
   4-Hydroxypropanolol [cytosol] → 4-Hydroxypropanolol [periplasm]

98. 4-Hydroxypropanolol diffusion extracellular to periplasm
   4-Hydroxypropanolol [extracellular space] ⇌ 4-Hydroxypropanolol [periplasm]

99. 4-Hydroxy Triazolam Glucuronide diffusion extracellular to periplasm
   4-Hydroxy Triazolam Glucuronide [extracellular space] ⇌ 4-Hydroxy Triazolam Glucuronide [periplasm]

100. Glucuronate transport in via proton symport 4-Hydroxy Triazolam Glucuronide, periplasmatic
   4-Hydroxy Triazolam Glucuronide [periplasm] + H+ [periplasm] → 4-Hydroxy Triazolam Glucuronide [cytosol] + H+ [cytosol]

101. beta-glucuronidase reaction product export 4-Hydroxytriazolam, periplasmatic
   4-Hydroxytriazolam [cytosol] → 4-Hydroxytriazolam [periplasm]

102. 4-Hydroxytriazolam diffusion extracellular to periplasm
   4-Hydroxytriazolam [extracellular space] ⇌ 4-Hydroxytriazolam [periplasm]

103. 4-Hydroxyvoriconazole Glucuronide diffusion extracellular to periplasm
   4-Hydroxyvoriconazole Glucuronide [extracellular space] ⇌ 4-Hydroxyvoriconazole Glucuronide [periplasm]

104. Glucuronate transport in via proton symport 4-Hydroxyvoriconazole Glucuronide, periplasmatic
   4-Hydroxyvoriconazole Glucuronide [periplasm] + H+ [periplasm] → 4-Hydroxyvoriconazole Glucuronide [cytosol] + H+ [cytosol]

105. beta-glucuronidase reaction product export 4-Hydroxyvoriconazole, periplasmatic
   4-Hydroxyvoriconazole [cytosol] → 4-Hydroxyvoriconazole [periplasm]

106. 4-Hydroxyvoriconazole diffusion extracellular to periplasm
   4-Hydroxyvoriconazole [extracellular space] ⇌ 4-Hydroxyvoriconazole [periplasm]

107. 5-aminosalicylic acid (Mesalamine) diffusion extracellular to periplasm
   5-Aminosalicylic Acid (Mesalamine) [extracellular space] ⇌ 5-Aminosalicylic Acid (Mesalamine) [periplasm]

108. 5-aminosalicylic acid permease, periplasmatic
   5-Aminosalicylic Acid (Mesalamine) [periplasm] ⇌ 5-Aminosalicylic Acid (Mesalamine) [cytosol]

109. 5-Fluorouracil diffusion extracellular to periplasm
   5-Fluorouracil [extracellular space] ⇌ 5-Fluorouracil [periplasm]

110. 5-Fluorouracil transport via Faciliated Diffusion, periplasmatic
   5-Fluorouracil [periplasm] ⇌ 5-Fluorouracil [cytosol]

111. 5-Methylthioadenosine diffusion extracellular to periplasm
   5-Methylthioadenosine [extracellular space] ⇌ 5-Methylthioadenosine [periplasm]

112. Transport of 5-S-Methyl-5-Thioadenosine, periplasmatic
   5-Methylthioadenosine [periplasm] ⇌ 5-Methylthioadenosine [cytosol]

113. 5-Methyltetrahydrofolate diffusion extracellular to periplasm
   5-Methyltetrahydrofolate [extracellular space] ⇌ 5-Methyltetrahydrofolate [periplasm]

114. 5-hydroxy-fluvastatin-glucuronide diffusion extracellular to periplasm
   5-hydroxy-fluvastatin-glucuronide [extracellular space] ⇌ 5-hydroxy-fluvastatin-glucuronide [periplasm]

115. Glucuronate transport in via proton symport 5-hydroxy-fluvastatin-glucuronide, periplasmatic
   5-hydroxy-fluvastatin-glucuronide [periplasm] + H+ [periplasm] → 5-hydroxy-fluvastatin-glucuronide [cytosol] + H+ [cytosol]

116. beta-glucuronidase reaction product export 5-hydroxy-fluvastatin, periplasmatic
   5-hydroxy-fluvastatin [cytosol] → 5-hydroxy-fluvastatin [periplasm]

117. 5-hydroxy-fluvastatin diffusion extracellular to periplasm
   5-hydroxy-fluvastatin [extracellular space] ⇌ 5-hydroxy-fluvastatin [periplasm]

118. 5-Hydroxy-Sulfapyridine-O-Glucuronide diffusion extracellular to periplasm
   5-Hydroxy-Sulfapyridine-O-Glucuronide [extracellular space] ⇌ 5-Hydroxy-Sulfapyridine-O-Glucuronide [periplasm]

119. Glucuronate transport in via proton symport 5-Hydroxy-Sulfapyridine-O-Glucuronide, periplasmatic
   5-Hydroxy-Sulfapyridine-O-Glucuronide [periplasm] + H+ [periplasm] → 5-Hydroxy-Sulfapyridine-O-Glucuronide [cytosol] + H+ [cytosol]

120. beta-glucuronidase reaction product export 5-Hydroxy-Sulfapyridine, periplasmatic
   5-Hydroxy-Sulfapyridine [cytosol] → 5-Hydroxy-Sulfapyridine [periplasm]

121. 5-Hydroxy-Sulfapyridine diffusion extracellular to periplasm
   5-Hydroxy-Sulfapyridine [extracellular space] ⇌ 5-Hydroxy-Sulfapyridine [periplasm]

122. 6-beta-OH-gliclazide-glucuronide diffusion extracellular to periplasm
   6-beta-OH-gliclazide-glucuronide [extracellular space] ⇌ 6-beta-OH-gliclazide-glucuronide [periplasm]

123. Glucuronate transport in via proton symport 6-beta-OH-gliclazide-glucuronide, periplasmatic
   6-beta-OH-gliclazide-glucuronide [periplasm] + H+ [periplasm] → 6-beta-OH-gliclazide-glucuronide [cytosol] + H+ [cytosol]

124. beta-glucuronidase reaction product export 6-beta-OH-gliclazide, periplasmatic
   6-beta-OH-gliclazide [cytosol] → 6-beta-OH-gliclazide [periplasm]

125. 6-beta-OH-gliclazide diffusion extracellular to periplasm
   6-beta-OH-gliclazide [extracellular space] ⇌ 6-beta-OH-gliclazide [periplasm]

126. 6-hydroxy-fluvastatin-glucuronide diffusion extracellular to periplasm
   6-hydroxy-fluvastatin-glucuronide [extracellular space] ⇌ 6-hydroxy-fluvastatin-glucuronide [periplasm]

127. Glucuronate transport in via proton symport 6-hydroxy-fluvastatin-glucuronide, periplasmatic
   6-hydroxy-fluvastatin-glucuronide [periplasm] + H+ [periplasm] → 6-hydroxy-fluvastatin-glucuronide [cytosol] + H+ [cytosol]

128. beta-glucuronidase reaction product export 6-hydroxy-fluvastatin, periplasmatic
   6-hydroxy-fluvastatin [cytosol] → 6-hydroxy-fluvastatin [periplasm]

129. 6-hydroxy-fluvastatin diffusion extracellular to periplasm
   6-hydroxy-fluvastatin [extracellular space] ⇌ 6-hydroxy-fluvastatin [periplasm]

130. 7-Aminoclonazepam diffusion extracellular to periplasm
   7-Aminoclonazepam [extracellular space] ⇌ 7-Aminoclonazepam [periplasm]

131. 7-beta-OH-gliclazide-glucuronide diffusion extracellular to periplasm
   7-beta-OH-gliclazide-glucuronide [extracellular space] ⇌ 7-beta-OH-gliclazide-glucuronide [periplasm]

132. Glucuronate transport in via proton symport (in),7-beta-OH-gliclazide-glucuronide, periplasmatic
   7-beta-OH-gliclazide-glucuronide [periplasm] + H+ [periplasm] → 7-beta-OH-gliclazide-glucuronide [cytosol] + H+ [cytosol]

133. beta-glucuronidase reaction product export,7-beta-OH-gliclazide, periplasmatic
   7-beta-OH-gliclazide [cytosol] → 7-beta-OH-gliclazide [periplasm]

134. 7-beta-OH-gliclazide diffusion extracellular to periplasm
   7-beta-OH-gliclazide [extracellular space] ⇌ 7-beta-OH-gliclazide [periplasm]

135. 7-Dehydrochenodeoxycholate diffusion extracellular to periplasm
   7-Dehydrochenodeoxycholate [extracellular space] ⇌ 7-Dehydrochenodeoxycholate [periplasm]

136. 3alpha,12alpha-Dihydroxy-7-oxo-5beta-cholanate diffusion extracellular to periplasm
   3alpha,12alpha-Dihydroxy-7-oxo-5beta-cholanate [extracellular space] ⇌ 3alpha,12alpha-Dihydroxy-7-oxo-5beta-cholanate [periplasm]

137. Bile acid transport, 7-Dehydrocholate, periplasmatic
   3alpha,12alpha-Dihydroxy-7-oxo-5beta-cholanate [periplasm] + H+ [periplasm] ⇌ 3alpha,12alpha-Dihydroxy-7-oxo-5beta-cholanate [cytosol] + H+ [cytosol]

138. 7-hydroxy-Efavirenz Glucuronide diffusion extracellular to periplasm
   7-hydroxy-Efavirenz Glucuronide [extracellular space] ⇌ 7-hydroxy-Efavirenz Glucuronide [periplasm]

139. Glucuronate transport in via proton symport 7-hydroxy-Efavirenz Glucuronide, periplasmatic
   7-hydroxy-Efavirenz Glucuronide [periplasm] + H+ [periplasm] → 7-hydroxy-Efavirenz Glucuronide [cytosol] + H+ [cytosol]

140. beta-glucuronidase reaction product export 7-hydroxy-Efavirenz, periplasmatic
   7-hydroxy-Efavirenz [cytosol] → 7-hydroxy-Efavirenz [periplasm]

141. 7-hydroxy-Efavirenz diffusion extracellular to periplasm
   7-hydroxy-Efavirenz [extracellular space] ⇌ 7-hydroxy-Efavirenz [periplasm]

142. 8,14-Dihydroxyefavirenz Glucuronide diffusion extracellular to periplasm
   8,14-Dihydroxyefavirenz Glucuronide [extracellular space] ⇌ 8,14-Dihydroxyefavirenz Glucuronide [periplasm]

143. Glucuronate transport in via proton symport 8 14-Dihydroxyefavirenz Glucuronide, periplasmatic
   8,14-Dihydroxyefavirenz Glucuronide [periplasm] + H+ [periplasm] → 8,14-Dihydroxyefavirenz Glucuronide [cytosol] + H+ [cytosol]

144. beta-glucuronidase reaction product export 8 14-Dihydroxyefavirenz, periplasmatic
   8,14-Dihydroxyefavirenz [cytosol] → 8,14-Dihydroxyefavirenz [periplasm]

145. 8,14-Dihydroxyefavirenz diffusion extracellular to periplasm
   8,14-Dihydroxyefavirenz [extracellular space] ⇌ 8,14-Dihydroxyefavirenz [periplasm]

146. 8-hydroxy-Efavirenz Glucuronide diffusion extracellular to periplasm
   8-hydroxy-Efavirenz Glucuronide [extracellular space] ⇌ 8-hydroxy-Efavirenz Glucuronide [periplasm]

147. Glucuronate transport in via proton symport 8-hydroxy-Efavirenz Glucuronide, periplasmatic
   8-hydroxy-Efavirenz Glucuronide [periplasm] + H+ [periplasm] → 8-hydroxy-Efavirenz Glucuronide [cytosol] + H+ [cytosol]

148. beta-glucuronidase reaction product export 8-hydroxy-Efavirenz, periplasmatic
   8-hydroxy-Efavirenz [cytosol] → 8-hydroxy-Efavirenz [periplasm]

149. 8-hydroxy-Efavirenz diffusion extracellular to periplasm
   8-hydroxy-Efavirenz [extracellular space] ⇌ 8-hydroxy-Efavirenz [periplasm]

150. N-Acetyl-5-Aminosalicylic Acid permease, periplasmatic
   N-Acetyl-5-Aminosalicylic Acid [cytosol] ⇌ N-Acetyl-5-Aminosalicylic Acid [periplasm]

151. N-Acetyl-5-Aminosalicylic Acid diffusion extracellular to periplasm
   N-Acetyl-5-Aminosalicylic Acid [extracellular space] ⇌ N-Acetyl-5-Aminosalicylic Acid [periplasm]

152. acetaldehyde diffusion extracellular to periplasm
   Acetaldehyde [extracellular space] ⇌ Acetaldehyde [periplasm]

153. Acetaldehyde Reversible Transport, periplasmatic
   Acetaldehyde [periplasm] ⇌ Acetaldehyde [cytosol]

154. N-acetyl-D-glucosamine diffusion extracellular to periplasm
   N-acetyl-D-glucosamine [extracellular space] ⇌ N-acetyl-D-glucosamine [periplasm]

155. N-Acetyl-D-glucosamine transport via PEP:Pyr PTS, periplasmatic
   N-acetyl-D-glucosamine [periplasm] + Phosphoenolpyruvate [cytosol] → N-acetyl-D-glucosamine 6-phosphate(2-) [cytosol] + Pyruvate [cytosol]

156. N-Acetylisoniazid permease, periplasmatic
   N-Acetylisoniazid [cytosol] ⇌ N-Acetylisoniazid [periplasm]

157. N-Acetylisoniazid diffusion extracellular to periplasm
   N-Acetylisoniazid [extracellular space] ⇌ N-Acetylisoniazid [periplasm]

158. Acetaminophen glucuronide diffusion extracellular to periplasm
   Acetaminophen glucuronide [extracellular space] ⇌ Acetaminophen glucuronide [periplasm]

159. Glucuronate transport in via proton symport Acetaminophen glucuronide, periplasmatic
   Acetaminophen glucuronide [periplasm] + H+ [periplasm] → Acetaminophen glucuronide [cytosol] + H+ [cytosol]

160. Acetaminophen Glucuronide diffusion extracellular to periplasm
   Acetaminophen Glucuronide [extracellular space] ⇌ Acetaminophen Glucuronide [periplasm]

161. Glucuronate transport in via proton symport Acetaminophen Glucuronide, periplasmatic
   Acetaminophen Glucuronide [periplasm] + H+ [periplasm] → Acetaminophen Glucuronide [cytosol] + H+ [cytosol]

162. beta-glucuronidase reaction product export Acetaminophen, periplasmatic
   acetaminophen/ paracetamol [cytosol] → acetaminophen/ paracetamol [periplasm]

163. acetaminophen/ paracetamol diffusion extracellular to periplasm
   acetaminophen/ paracetamol [extracellular space] ⇌ acetaminophen/ paracetamol [periplasm]

164. N-acetylneuraminate diffusion extracellular to periplasm
   N-acetylneuraminate [extracellular space] ⇌ N-acetylneuraminate [periplasm]

165. N-acetylneuraminic acid uptake via ABC transporter, periplasmatic
   N-acetylneuraminate [periplasm] + ATP [cytosol] + H2O [cytosol] → N-acetylneuraminate [cytosol] + ADP [cytosol] + H+ [cytosol] + phosphate [cytosol]

166. Acetyl 4-Aminobenzoylglycine Glucuronide diffusion extracellular to periplasm
   Acetyl 4-Aminobenzoylglycine Glucuronide [extracellular space] ⇌ Acetyl 4-Aminobenzoylglycine Glucuronide [periplasm]

167. Glucuronate transport in via proton symport Acetyl 4-Aminobenzoylglycine Glucuronide, periplasmatic
   Acetyl 4-Aminobenzoylglycine Glucuronide [periplasm] + H+ [periplasm] → Acetyl 4-Aminobenzoylglycine Glucuronide [cytosol] + H+ [cytosol]

168. beta-glucuronidase reaction product export Acetyl 4-Aminobenzoylglycine, periplasmatic
   Acetyl 4-Aminobenzoylglycine [cytosol] → Acetyl 4-Aminobenzoylglycine [periplasm]

169. Acetyl 4-Aminobenzoylglycine diffusion extracellular to periplasm
   Acetyl 4-Aminobenzoylglycine [extracellular space] ⇌ Acetyl 4-Aminobenzoylglycine [periplasm]

170. acetate diffusion extracellular to periplasm
   Acetate [extracellular space] ⇌ Acetate [periplasm]

171. acetate transporter, periplasmatic
   Acetate [periplasm] ⇌ Acetate [cytosol]

172. Adenosine diffusion extracellular to periplasm
   Adenosine [extracellular space] ⇌ Adenosine [periplasm]

173. Adenosine Transport Cnt3, periplasmatic
   Adenosine [periplasm] + H+ [periplasm] ⇌ Adenosine [cytosol] + H+ [cytosol]

174. Adenosylcobalamin diffusion extracellular to periplasm
   Adenosylcobalamin [extracellular space] ⇌ Adenosylcobalamin [periplasm]

175. Adenosylcobalamin transport via ABC system, periplasmatic
   Adenosylcobalamin [periplasm] + ATP [cytosol] + H2O [cytosol] → Adenosylcobalamin [cytosol] + ADP [cytosol] + H+ [cytosol] + phosphate [cytosol]

176. Release of B12 by SIMPle Diffusion, periplasmatic
   Adenosylcobalamin [cytosol] → Adenosylcobalamin [periplasm]

177. 2-Oxoglutarate diffusion extracellular to periplasm
   2-Oxoglutarate [extracellular space] ⇌ 2-Oxoglutarate [periplasm]

178. 2-oxoglutarate reversible transport via symport, periplasmatic
   2-Oxoglutarate [periplasm] + H+ [periplasm] ⇌ 2-Oxoglutarate [cytosol] + H+ [cytosol]

179. L-alanyl-L-aspartate diffusion extracellular to periplasm
   L-alanyl-L-aspartate [extracellular space] ⇌ L-alanyl-L-aspartate [periplasm]

180. L-alanyl-L-aspartate transport via ABC system, periplasmatic
   L-alanyl-L-aspartate [periplasm] + ATP [cytosol] + H2O [cytosol] → ADP [cytosol] + L-alanyl-L-aspartate [cytosol] + H+ [cytosol] + phosphate [cytosol]

181. L-alanyl-L-glutamine diffusion extracellular to periplasm
   L-alanyl-L-glutamine [extracellular space] ⇌ L-alanyl-L-glutamine [periplasm]

182. L-alanyl-L-glutamine transport via ABC system, periplasmatic
   L-alanyl-L-glutamine [periplasm] + ATP [cytosol] + H2O [cytosol] → ADP [cytosol] + L-alanyl-L-glutamine [cytosol] + H+ [cytosol] + phosphate [cytosol]

183. L-alanyl-L-glutamate diffusion extracellular to periplasm
   L-alanyl-L-glutamate [extracellular space] ⇌ L-alanyl-L-glutamate [periplasm]

184. L-alanyl-L-glutamate transport via ABC system, periplasmatic
   L-alanyl-L-glutamate [periplasm] + ATP [cytosol] + H2O [cytosol] → ADP [cytosol] + L-alanyl-L-glutamate [cytosol] + H+ [cytosol] + phosphate [cytosol]

185. L-alanylglycine diffusion extracellular to periplasm
   L-alanylglycine [extracellular space] ⇌ L-alanylglycine [periplasm]

186. L-alanylglycine transport via ABC system, periplasmatic
   L-alanylglycine [periplasm] + ATP [cytosol] + H2O [cytosol] → ADP [cytosol] + L-alanylglycine [cytosol] + H+ [cytosol] + phosphate [cytosol]

187. L-alanyl-L-histidine diffusion extracellular to periplasm
   L-alanyl-L-histidine [extracellular space] ⇌ L-alanyl-L-histidine [periplasm]

188. L-alanyl-L-histidine transport via ABC system, periplasmatic
   L-alanyl-L-histidine [periplasm] + ATP [cytosol] + H2O [cytosol] → ADP [cytosol] + L-alanyl-L-histidine [cytosol] + H+ [cytosol] + phosphate [cytosol]

189. L-alanyl-L-leucine diffusion extracellular to periplasm
   L-alanyl-L-leucine [extracellular space] ⇌ L-alanyl-L-leucine [periplasm]

190. L-alanyl-L-leucine transport via ABC system, periplasmatic
   L-alanyl-L-leucine [periplasm] + ATP [cytosol] + H2O [cytosol] → ADP [cytosol] + L-alanyl-L-leucine [cytosol] + H+ [cytosol] + phosphate [cytosol]

191. L-alanyl-L-threonine diffusion extracellular to periplasm
   L-alanyl-L-threonine [extracellular space] ⇌ L-alanyl-L-threonine [periplasm]

192. L-alanyl-L-threonine transport via ABC system, periplasmatic
   L-alanyl-L-threonine [periplasm] + ATP [cytosol] + H2O [cytosol] → ADP [cytosol] + L-alanyl-L-threonine [cytosol] + H+ [cytosol] + phosphate [cytosol]

193. D-alanine diffusion extracellular to periplasm
   D-alanine [extracellular space] ⇌ D-alanine [periplasm]

194. D-Alanine Transport via Proton Symport, periplasmatic
   D-alanine [periplasm] + H+ [periplasm] ⇌ D-alanine [cytosol] + H+ [cytosol]

195. L-alanine diffusion extracellular to periplasm
   L-alanine [extracellular space] ⇌ L-alanine [periplasm]

196. Transport of Alanine via Pat4, periplasmatic
   L-alanine [periplasm] ⇌ L-alanine [cytosol]

197. L-alanine transport in via proton symport, periplasmatic
   L-alanine [periplasm] + H+ [periplasm] → L-alanine [cytosol] + H+ [cytosol]

198. Allantoin diffusion extracellular to periplasm
   Allantoin [extracellular space] ⇌ Allantoin [periplasm]

199. Allatoin transport in via proton symport, periplasmatic
   Allantoin [periplasm] + H+ [periplasm] ⇌ Allantoin [cytosol] + H+ [cytosol]

200. 4-Hydroxyalprazolam Glucuronide diffusion extracellular to periplasm
   4-Hydroxyalprazolam Glucuronide [extracellular space] ⇌ 4-Hydroxyalprazolam Glucuronide [periplasm]

201. Glucuronate transport in via proton symport 4-Hydroxyalprazolam Glucuronide, periplasmatic
   4-Hydroxyalprazolam Glucuronide [periplasm] + H+ [periplasm] → 4-Hydroxyalprazolam Glucuronide [cytosol] + H+ [cytosol]

202. beta-glucuronidase reaction product export 4-Hydroxyalprazolam, periplasmatic
   4-Hydroxyalprazolam [cytosol] → 4-Hydroxyalprazolam [periplasm]

203. 4-Hydroxyalprazolam diffusion extracellular to periplasm
   4-Hydroxyalprazolam [extracellular space] ⇌ 4-Hydroxyalprazolam [periplasm]

204. Alpha-Hydroxyalprazolam Glucuronide diffusion extracellular to periplasm
   Alpha-Hydroxyalprazolam Glucuronide [extracellular space] ⇌ Alpha-Hydroxyalprazolam Glucuronide [periplasm]

205. Glucuronate transport in via proton symport Alpha-Hydroxyalprazolam Glucuronide, periplasmatic
   Alpha-Hydroxyalprazolam Glucuronide [periplasm] + H+ [periplasm] → Alpha-Hydroxyalprazolam Glucuronide [cytosol] + H+ [cytosol]

206. beta-glucuronidase reaction product export Alpha-Hydroxyalprazolam, periplasmatic
   Alpha-Hydroxyalprazolam [cytosol] → Alpha-Hydroxyalprazolam [periplasm]

207. Alpha-Hydroxyalprazolam diffusion extracellular to periplasm
   Alpha-Hydroxyalprazolam [extracellular space] ⇌ Alpha-Hydroxyalprazolam [periplasm]

208. Desmethylalfentanil Glucuronide (AM14 Glucuronide) diffusion extracellular to periplasm
   Desmethylalfentanil Glucuronide (AM14 Glucuronide) [extracellular space] ⇌ Desmethylalfentanil Glucuronide (AM14 Glucuronide) [periplasm]

209. Glucuronate transport in via proton symport Desmethylalfentanil Glucuronide (AM14 Glucuronide), periplasmatic
   Desmethylalfentanil Glucuronide (AM14 Glucuronide) [periplasm] + H+ [periplasm] → Desmethylalfentanil Glucuronide (AM14 Glucuronide) [cytosol] + H+ [cytosol]

210. beta-glucuronidase reaction product export Desmethylalfentanil (AM14), periplasmatic
   Desmethylalfentanil (AM14) [cytosol] → Desmethylalfentanil (AM14) [periplasm]

211. Desmethylalfentanil (AM14) diffusion extracellular to periplasm
   Desmethylalfentanil (AM14) [extracellular space] ⇌ Desmethylalfentanil (AM14) [periplasm]

Subsystem: Transport, periplasmatic